# Phosphatidylcholine Biosynthesis PC(18:3(9Z,12Z,15Z)/24:0) (SMP0070244, PW071260)

Organism: Mus musculus
Category: Metabolite Pathway / Metabolic
Propagated by homology from PW015403

## Description
Phosphatidylcholines (PC) are a class of phospholipids that incorporate a phosphocholine headgroup into a diacylglycerol backbone. They are the most abundant phospholipid in eukaryotic cell membranes and has both structural and signalling roles. In eukaryotes, there exist two phosphatidylcholine biosynthesis pathways: the Kennedy pathway and the methylation pathway. The Kennedy pathway begins with the direct phosphorylation of free choline into phosphocholine followed by conversion into CDP-choline and subsequently phosphatidylcholine. It is the major synthesis route in animals. The methylation pathway involves the 3 successive methylations of phosphatidylethanolamine to form phosphatidylcholine. The first reaction of the Kennedy pathway involves the cytosol-localized enzyme choline/ethanolamine kinase catalyzing the conversion of choline into phosphocholine. Second, choline-phosphate cytidylyltransferase, localized to the endoplasmic reticulum membrane, catalyzes the conversion of phosphocholine to CDP-choline. Last, choline/ethanolaminephosphotransferase catalyzes phosphatidylcholine biosynthesis from CDP-choline. It requires either magnesium or manganese ions as cofactors. A parallel Kennedy pathway forms phosphatidylethanolamine from ethanolamine - the only difference being a different enzyme, ethanolamine-phosphate cytidylyltransferase, catalyzing the second step. Phosphatidylethanolamine is also synthesized from phosphatidylserine in the mitochondrial membrane by phosphatidylserine decarboxylase. Phosphatidylethanolamine funnels into the methylation pathway in which phosphatidylethanolamine N-methyltransferase (PEMT) then catalyzes three sequential N-methylation steps to convert phosphatidylethanolamine to phosphatidylcholine. PEMT uses S-adenosyl-L-methionine as a methyl donor.

## Steps
1. PS(18:3(9Z,12Z,15Z)/24:0) => PE(18:3(9Z,12Z,15Z)/24:0) + Carbon dioxide; catalyst: Phosphatidylserine decarboxylase proenzyme, mitochondrial (Pisd)
2. Transport: PE(18:3(9Z,12Z,15Z)/24:0) [Endoplasmic Reticulum Membrane] => PE(18:3(9Z,12Z,15Z)/24:0) [Mitochondrial membrane]
3. Transport: PE(18:3(9Z,12Z,15Z)/24:0) [Mitochondrial Inner Membrane] => PE(18:3(9Z,12Z,15Z)/24:0) [Mitochondrial membrane]
4. PE(18:3(9Z,12Z,15Z)/24:0) + S-Adenosylmethionine => PE-NMe(18:3(9Z,12Z,15Z)/24:0) + S-Adenosylhomocysteine; catalyst: Phosphatidylethanolamine N-methyltransferase (Pemt)
5. PE-NMe(18:3(9Z,12Z,15Z)/24:0) + S-Adenosylmethionine => S-Adenosylhomocysteine + PE-NMe2(18:3(9Z,12Z,15Z)/24:0); catalyst: Phosphatidylethanolamine N-methyltransferase (Pemt); EC 2.1.1.71
6. PE-NMe2(18:3(9Z,12Z,15Z)/24:0) + S-Adenosylmethionine => S-Adenosylhomocysteine + PC(18:3(9Z,12Z,15Z)/24:0); catalyst: Phosphatidylethanolamine N-methyltransferase (Pemt); EC 2.1.1.71
7. Transport: PC(18:3(9Z,12Z,15Z)/24:0) [Endoplasmic Reticulum Membrane] => PC(18:3(9Z,12Z,15Z)/24:0) [Mitochondrial membrane]
8. Ethanolamine + Adenosine triphosphate => Adenosine diphosphate + Hydrogen Ion + O-Phosphoethanolamine; catalyst: Choline kinase alpha (Chka); EC 2.7.1.82
9. Cytidine triphosphate + O-Phosphoethanolamine => CDP-Ethanolamine + Pyrophosphate; catalyst: Ethanolamine-phosphate cytidylyltransferase (Pcyt2); EC 2.7.7.14
10. DG(18:3(9Z,12Z,15Z)/24:0/0:0) + CDP-Ethanolamine => Cytidine monophosphate + PE(18:3(9Z,12Z,15Z)/24:0); catalyst: Choline/ethanolaminephosphotransferase 1 (Cept1)
11. Choline + Adenosine triphosphate => Adenosine diphosphate + Phosphorylcholine; catalyst: Choline kinase alpha (Chka)
12. Cytidine triphosphate + Phosphorylcholine => CDP-Choline + Pyrophosphate; catalyst: Choline-phosphate cytidylyltransferase A (Pcyt1a); EC 2.7.7.15
13. DG(18:3(9Z,12Z,15Z)/24:0/0:0) + CDP-Choline => Cytidine monophosphate + Hydrogen Ion + PC(18:3(9Z,12Z,15Z)/24:0); catalyst: Choline/ethanolaminephosphotransferase 1 (Cept1)

## Proteins
Choline-phosphate cytidylyltransferase A (Pcyt1a, P49586); Ethanolamine-phosphate cytidylyltransferase (Pcyt2, Q922E4); Choline kinase alpha (Chka, O54804); Choline/ethanolaminephosphotransferase 1 (Cept1, Q8BGS7); Phosphatidylethanolamine N-methyltransferase (Pemt, Q61907); Phosphatidylserine decarboxylase proenzyme, mitochondrial (Pisd, Q8BSF4)

## Metabolites
Adenosine diphosphate; Adenosine triphosphate; CDP-Choline; CDP-Ethanolamine; Carbon dioxide; Choline; Cytidine monophosphate; Cytidine triphosphate; DG(18:3(9Z,12Z,15Z)/24:0/0:0); Ethanolamine; Hydrogen Ion; O-Phosphoethanolamine; PC(18:3(9Z,12Z,15Z)/24:0); PE(18:3(9Z,12Z,15Z)/24:0); PE-NMe(18:3(9Z,12Z,15Z)/24:0); PE-NMe2(18:3(9Z,12Z,15Z)/24:0); PS(18:3(9Z,12Z,15Z)/24:0); Phosphorylcholine; Pyrophosphate; S-Adenosylhomocysteine; S-Adenosylmethionine

## References
PMID 15489334, PMID 21183079, PMID 19468303, PMID 15161093, PMID 12693553